One subsystem of iJL208 with inactive CHTNDAe (jclachance/iJL208), a genome-scale metabolic model of an organism or community that the file does not name: 64 reactions and 42 genes.

1. Acetate transporter
   Acetate [cytosol] <=> Acetate [extracellular space]

2. Adenine transport in via proton symport
   Adenine [cytosol] + H+ [extracellular space] <=> Adenine [extracellular space] + H+ [cytosol]
   Genes: nox [Mfl653] or Mfl413 or Mfl658

3. L-arginine transport in via proton symport
   L-Arginine [extracellular space] + H+ [extracellular space] => L-Arginine [cytosol] + H+ [cytosol]
   Genes: Mfl605 or (Mfl183 and Mfl184)

4. L-ascorbate transport via PEP:Pyr PTS
   L-Ascorbate [extracellular space] + Phosphoenolpyruvate [cytosol] => L-ascorbate-6-phosphate [cytosol] + Pyruvate [cytosol]
   Genes: ulaA [Mfl643] and Mfl565

5. L-asparagine transport in via proton symport
   L-Asparagine [extracellular space] + H+ [extracellular space] => L-Asparagine [cytosol] + H+ [cytosol]
   Genes: Mfl605 or (Mfl183 and Mfl184)

6. Choline transport diffusion
   Choline [cytosol] <=> Choline [extracellular space]

7. CO2 transporter via diffusion
   CO2 [extracellular space] <=> CO2 [cytosol]

8. CoA transporter
   Coenzyme A [extracellular space] <=> Coenzyme A [cytosol]

9. Dipeptide transport via ABC system (ala-asp)
   L-alanyl-L-aspartate [extracellular space] + ATP [cytosol] + H2O [cytosol] => ADP [cytosol] + L-alanyl-L-aspartate [cytosol] + H+ [cytosol] + Phosphate [cytosol]
   Genes: Mfl094 and Mfl095 and Mfl096 and dppF [Mfl097] and Mfl098

10. Dipeptide transport via ABC system (gly-glu)
   ATP [cytosol] + glycyl-L-glutamic acid [extracellular space] + H2O [cytosol] => ADP [cytosol] + glycyl-L-glutamic acid [cytosol] + H+ [cytosol] + Phosphate [cytosol]
   Genes: Mfl094 and Mfl095 and Mfl096 and dppF [Mfl097] and Mfl098

11. Dipeptide transport via ABC system (gly-met)
   ATP [cytosol] + N-Glycyl-L-methionine [extracellular space] + H2O [cytosol] => ADP [cytosol] + N-Glycyl-L-methionine [cytosol] + H+ [cytosol] + Phosphate [cytosol]
   Genes: Mfl094 and Mfl095 and Mfl096 and dppF [Mfl097] and Mfl098

12. Dipeptide transport via ABC system (met-ala)
   ATP [cytosol] + H2O [cytosol] + met-L-ala-L [extracellular space] => ADP [cytosol] + H+ [cytosol] + met-L-ala-L [cytosol] + Phosphate [cytosol]
   Genes: Mfl094 and Mfl095 and Mfl096 and dppF [Mfl097] and Mfl098

13. Dipeptide transport via ABC system (gly-asp)
   ATP [cytosol] + N-glycyl-L-aspartic acid [extracellular space] + H2O [cytosol] => ADP [cytosol] + N-glycyl-L-aspartic acid [cytosol] + H+ [cytosol] + Phosphate [cytosol]
   Genes: Mfl094 and Mfl095 and Mfl096 and dppF [Mfl097] and Mfl098

14. Dipeptide transport via ABC system (gly-pro-L)
   ATP [cytosol] + L-Proline, 1-glycyl- [extracellular space] + H2O [cytosol] => ADP [cytosol] + L-Proline, 1-glycyl- [cytosol] + H+ [cytosol] + Phosphate [cytosol]
   Genes: Mfl094 and Mfl095 and Mfl096 and dppF [Mfl097] and Mfl098

15. Dipeptide transport via ABC system (cgly)
   ATP [cytosol] + Cys-Gly [extracellular space] + H2O [cytosol] => ADP [cytosol] + Cys-Gly [cytosol] + H+ [cytosol] + Phosphate [cytosol]
   Genes: Mfl094 and Mfl095 and Mfl096 and dppF [Mfl097] and Mfl098

16. Dipeptide transport via ABC system (ala-gln)
   ala-L-gln-L [extracellular space] + ATP [cytosol] + H2O [cytosol] => ADP [cytosol] + ala-L-gln-L [cytosol] + H+ [cytosol] + Phosphate [cytosol]
   Genes: Mfl094 and Mfl095 and Mfl096 and dppF [Mfl097] and Mfl098

17. Dipeptide transport via ABC system (ala-glu)
   ala-L-glu-L [extracellular space] + ATP [cytosol] + H2O [cytosol] => ADP [cytosol] + ala-L-glu-L [cytosol] + H+ [cytosol] + Phosphate [cytosol]
   Genes: Mfl094 and Mfl095 and Mfl096 and dppF [Mfl097] and Mfl098

18. Dipeptide transport via ABC system (ala-gly)
   L-alanylglycine [extracellular space] + ATP [cytosol] + H2O [cytosol] => L-alanylglycine [cytosol] + ADP [cytosol] + H+ [cytosol] + Phosphate [cytosol]
   Genes: Mfl094 and Mfl095 and Mfl096 and dppF [Mfl097] and Mfl098

19. Dipeptide transport via ABC system (ala-his)
   Alanylhistidine [extracellular space] + ATP [cytosol] + H2O [cytosol] => ADP [cytosol] + Alanylhistidine [cytosol] + H+ [cytosol] + Phosphate [cytosol]
   Genes: Mfl094 and Mfl095 and Mfl096 and dppF [Mfl097] and Mfl098

20. Dipeptide transport via ABC system (ala-leu)
   N-L-Alanyl-L-leucine [extracellular space] + ATP [cytosol] + H2O [cytosol] => ADP [cytosol] + N-L-Alanyl-L-leucine [cytosol] + H+ [cytosol] + Phosphate [cytosol]
   Genes: Mfl094 and Mfl095 and Mfl096 and dppF [Mfl097] and Mfl098

21. Dipeptide transport via ABC system (ala-thr)
   N-L-alanyl-L-threonine [extracellular space] + ATP [cytosol] + H2O [cytosol] => ADP [cytosol] + N-L-alanyl-L-threonine [cytosol] + H+ [cytosol] + Phosphate [cytosol]
   Genes: Mfl094 and Mfl095 and Mfl096 and dppF [Mfl097] and Mfl098

22. Dipeptide transport via ABC system (gly-asn)
   ATP [cytosol] + glycyl-L-asparagine [extracellular space] + H2O [cytosol] => ADP [cytosol] + glycyl-L-asparagine [cytosol] + H+ [cytosol] + Phosphate [cytosol]
   Genes: Mfl094 and Mfl095 and Mfl096 and dppF [Mfl097] and Mfl098

23. Dipeptide transport via ABC system (gly-gln)
   ATP [cytosol] + L-Glycylglutamine [extracellular space] + H2O [cytosol] => ADP [cytosol] + L-Glycylglutamine [cytosol] + H+ [cytosol] + Phosphate [cytosol]
   Genes: Mfl094 and Mfl095 and Mfl096 and dppF [Mfl097] and Mfl098

24. folate transport via proton simport
   Folate [extracellular space] + H+ [extracellular space] <=> Folate [cytosol] + H+ [cytosol]
   Genes: Mfl061 and Mfl086

25. Fructose transport via PEP:Pyr PTS (f6p generating)
   D-Fructose [extracellular space] + Phosphoenolpyruvate [cytosol] => D-Fructose 6-phosphate [cytosol] + Pyruvate [cytosol]
   Genes: fruA [Mfl181]

26. D-glucosamine transport via PEP:Pyr PTS
   D-Glucosamine [extracellular space] + Phosphoenolpyruvate [cytosol] => D-Glucosamine 6-phosphate [cytosol] + Pyruvate [cytosol]
   Genes: Mfl519 and Mfl565

27. D-glucose transport via PEP:Pyr PTS
   D-Glucose [extracellular space] + Phosphoenolpyruvate [cytosol] => D-Glucose 6-phosphate [cytosol] + Pyruvate [cytosol]
   Genes: (Mfl187 and Mfl565) or (ptsG_1 [Mfl214] and Mfl565)

28. Na+/glutamate symport
   L-Glutamate [extracellular space] + Sodium [extracellular space] => L-Glutamate [cytosol] + Sodium [cytosol]
   Genes: Mfl652

29. sn-Glycerol 3-phosphate transport via ABC system, EC 3.6.3.20
   ATP [cytosol] + Glycerol 3-phosphate [extracellular space] + H2O [cytosol] => ADP [cytosol] + Glycerol 3-phosphate [cytosol] + H+ [cytosol] + Phosphate [cytosol]
   Genes: ugpE [Mfl026] and Mfl023 and ugpC [Mfl024] and ugpA [Mfl025]

30. Guanine transport via proton symport
   Guanine [cytosol] + H+ [extracellular space] <=> Guanine [extracellular space] + H+ [cytosol]
   Genes: nox [Mfl653] or Mfl413 or Mfl658

31. H2O transport via diffusion
   H2O [extracellular space] <=> H2O [cytosol]

32. L-histidine transport in via proton symport
   H+ [extracellular space] + L-Histidine [extracellular space] => H+ [cytosol] + L-Histidine [cytosol]
   Genes: Mfl605 or (Mfl183 and Mfl184)

33. L-isoleucine transport in via proton symport
   H+ [extracellular space] + L-Isoleucine [extracellular space] => H+ [cytosol] + L-Isoleucine [cytosol]
   Genes: Mfl605 or (Mfl183 and Mfl184)

34. Myo-inositol transport
   H+ [extracellular space] + Myo-Inositol [extracellular space] <=> H+ [cytosol] + Myo-Inositol [cytosol]

35. L-lysine transport out via proton antiport
   H+ [extracellular space] + L-Lysine [cytosol] <=> H+ [cytosol] + L-Lysine [extracellular space]

36. L-lactate export via diffusion
   L-Lactate [cytosol] <=> L-Lactate [extracellular space]

37. Malate exchange, diffusion
   L-Malate [extracellular space] <=> L-Malate [cytosol]
   Genes: Mfl378

38. D-mannose transport via PEP:Pyr PTS
   D-mannose [extracellular space] + Phosphoenolpyruvate [cytosol] => D-Mannose 6-phosphate [cytosol] + Pyruvate [cytosol]
   Genes: ptsG_1 [Mfl214] and Mfl565

39. L-methionine transport via ABC system
   ATP [cytosol] + H2O [cytosol] + L-Methionine [extracellular space] <=> ADP [cytosol] + H+ [cytosol] + L-Methionine [cytosol] + Phosphate [cytosol]

40. Nicotinamide transport in via proton symport
   H+ [extracellular space] + Nicotinamide [extracellular space] <=> H+ [cytosol] + Nicotinamide [cytosol]
   Genes: nox [Mfl653] or Mfl413 or Mfl658

41. O2 transport by diffusion
   Oxygen [extracellular space] <=> O2 [cytosol]

42. Octadecanoate (n-C18:0) transport
   Octadecanoate (n-C18:0) [cytosol] <=> Octadecanoate (n-C18:0) [extracellular space]
   Genes: degV [Mfl590] and degV [Mfl591]

43. L-phenylalanine transport in/out via proton symport
   H+ [extracellular space] + L-Phenylalanine [extracellular space] <=> H+ [cytosol] + L-Phenylalanine [cytosol]

44. Phosphonate Transport abc
   ATP [cytosol] + H2O [cytosol] + Phosphonate [extracellular space] => ADP [cytosol] + H+ [cytosol] + Phosphate [cytosol] + Phosphonate [cytosol]
   Genes: P29 [Mfl572] and Mfl571 Closed in the default model.

45. L-proline transport in via proton symport
   H+ [extracellular space] + L-Proline [extracellular space] => H+ [cytosol] + L-Proline [cytosol]
   Genes: Mfl605 or (Mfl183 and Mfl184)

46. putrescine/ornithine antiporter
   Ornithine [cytosol] + Putrescine [extracellular space] <=> Ornithine [extracellular space] + Putrescine [cytosol]
   Genes: Mfl664

47. putrescine transport via ABC system, EC 3.6.3.31
   ATP [cytosol] + H2O [cytosol] + Putrescine [extracellular space] => ADP [cytosol] + H+ [cytosol] + Phosphate [cytosol] + Putrescine [cytosol]
   Genes: Mfl509 and potB [Mfl510] and Mfl511

48. riboflavin transport in via proton symport
   H+ [extracellular space] + Riboflavin [extracellular space] => H+ [cytosol] + Riboflavin [cytosol]
   Genes: Mfl576

49. D-ribose transport via ABC system, EC 3.6.3.17
   ATP [cytosol] + H2O [cytosol] + D-Ribose [extracellular space] => ADP [cytosol] + H+ [cytosol] + Phosphate [cytosol] + D-Ribose [cytosol]
   Genes: (rbsC [Mfl666] and Mfl667) and Mfl669 and Mfl668

50. L-serine transport in via proton symport
   H+ [extracellular space] + L-Serine [extracellular space] => H+ [cytosol] + L-Serine [cytosol]
   Genes: Mfl605 or (Mfl183 and Mfl184)

51. spermidine transport via ABC system, EC 3.6.3.31
   ATP [cytosol] + H2O [cytosol] + Spermidine [extracellular space] => ADP [cytosol] + H+ [cytosol] + Phosphate [cytosol] + Spermidine [cytosol]
   Genes: Mfl509 and potB [Mfl510] and Mfl511

52. sucrose transport via PEP:Pyr PTS
   Phosphoenolpyruvate [cytosol] + Sucrose [extracellular space] => Pyruvate [cytosol] + Sucrose 6-phosphate [cytosol]
   Genes: (Mfl516 and Mfl527) or (Mfl519 and Mfl565)

53. Thiamine transport via ABC system
   ATP [cytosol] + H2O [cytosol] + Thiamin [extracellular space] => ADP [cytosol] + H+ [cytosol] + Phosphate [cytosol] + Thiamin [cytosol]

54. Thymidine transport via diffusion
   Thymidine [cytosol] <=> Thymidine [extracellular space]

55. trehalose transport via PEP:Pyr PTS, EC 2.7.1.69
   Phosphoenolpyruvate [cytosol] + Trehalose [extracellular space] => Pyruvate [cytosol] + alpha,alpha'-Trehalose 6-phosphate [cytosol]
   Genes: Mfl500 and Mfl431 and Mfl426 and Mfl519 and Mfl565

56. L-tryptophan transport in via proton symport
   H+ [extracellular space] + L-Tryptophan [extracellular space] => H+ [cytosol] + L-Tryptophan [cytosol]
   Genes: Mfl605 or (Mfl183 and Mfl184)

57. tyrosine peroxisomal transport via proton symport
   H+ [cytosol] + L-Tyrosine [cytosol] <=> H+ [extracellular space] + L-Tyrosine [extracellular space]
   Genes: Mfl605 or (Mfl183 and Mfl184)

58. Uracil transport in via proton symport
   H+ [extracellular space] + Uracil [extracellular space] <=> H+ [cytosol] + Uracil [cytosol]
   Genes: nox [Mfl653] or Mfl413 or Mfl658

59. L-valine transport in via proton symport
   H+ [extracellular space] + L-Valine [extracellular space] => H+ [cytosol] + L-Valine [cytosol]
   Genes: Mfl605 or (Mfl183 and Mfl184)

60. xanthine reversible transport
   Xanthine [extracellular space] <=> Xanthine [cytosol]
   Genes: Mfl413 or Mfl658

61. Acetaldehyde transport
   Acetaldehyde [extracellular space] <=> Acetaldehyde [cytosol]

62. Guanosine transport
   Guanosine [extracellular space] <=> Guanosine [cytosol]

63. Lipoate transport
   Lipoate [extracellular space] <=> Lipoate [cytosol]

64. 1-pyrroline-5-carboxylate transport
   1-Pyrroline-5-carboxylate [cytosol] <=> 1-pyrroline-5-carboxylate [extracellular space]

Genes: nox, Mfl413, Mfl658, Mfl605, Mfl183, Mfl184, ulaA, Mfl565, Mfl094, Mfl095, Mfl096, dppF, Mfl098, Mfl061, Mfl086, fruA, Mfl519, Mfl187, ptsG_1, Mfl652, ugpE, Mfl023, ugpC, ugpA, Mfl378, degV, P29, Mfl571, Mfl664, Mfl509, potB, Mfl511, Mfl576, rbsC, Mfl667, Mfl669, Mfl668, Mfl516, Mfl527, Mfl500, Mfl431, Mfl426

Subsystem: Transport